L-glutamine biosynthesis III in Nostoc punctiforme
Subsystem of Nostoc-punctiforme (paromita98/RECONSTRUCTION-OF-GENOME-SCALE-METABOLIC-MODEL), a genome-scale metabolic model of Nostoc punctiforme. It holds 20 reactions and 5 genes.

- Phosphate + Pyruvate + ATP -> PPi + 2 H+ + AMP + Phosphoenolpyruvate in the cytosol. ATP:pyruvate,phosphate phosphotransferase (EC 2.7.9.1), no gene assigned.
- H2O + CO2 + Phosphoenolpyruvate -> Phosphate + H+ + Oxaloacetate in the cytosol. phosphate:oxaloacetate carboxy-lyase (adding phosphate;phosphoenolpyruvate-forming) (EC 4.1.1.31), encoded by NC_010628_1_6741841_6744951.
- H2O + Acetyl-CoA + Oxaloacetate -> H+ + CoA + Citrate in the cytosol. acetyl-CoA:oxaloacetate C-acetyltransferase (thioester-hydrolysing) (EC 2.3.3.3, 2.3.3.16, 2.3.3.1, 4.1.3.7), encoded by NC_010628_1_6942510_6941401.
- Citrate <-> Isocitrate in the cytosol. citrate hydroxymutase (EC 4.2.1.3, 4.2.1.4), encoded by NC_010628_1_2352457_2355111.
- NADP + Isocitrate -> CO2 + 2-Oxoglutarate + NADPH in the cytosol. Isocitrate:NADP+ oxidoreductase (decarboxylating) (EC 1.1.1.42), encoded by NC_010628_1_6765260_6763857.
- 2 H+ + 2-Oxoglutarate + L-Glutamine + 2 Reducedferredoxin -> 2 L-Glutamate + 2 Oxidizedferredoxin in the cytosol. L-Glutamate:ferredoxin oxidoreductase (transaminating) (EC 1.4.7.1), encoded by NC_010628_1_4894020_4889416.
- NAD + Isocitrate -> CO2 + NADH + 2-Oxoglutarate in the cytosol. Isocitrate:NAD+ oxidoreductase (decarboxylating) (EC 1.1.1.286, 1.1.1.41), no gene assigned.
- NADP + Isocitrate <-> H+ + NADPH + Oxalosuccinate in the cytosol. Isocitrate:NADP+ oxidoreductase (decarboxylating) (EC 1.1.1.42), encoded by NC_010628_1_6765260_6763857.
- H+ + Oxalosuccinate -> CO2 + 2-Oxoglutarate in the cytosol. oxalosuccinate carboxy-lyase (2-oxoglutarate-forming) (EC 1.1.1.42), encoded by NC_010628_1_6765260_6763857.
- NADP + D-threo-Isocitric acid <-> H+ + NADPH + Oxalosuccinate in the cytosol. Isocitrate:NADP+ oxidoreductase (EC 1.1.1.42), encoded by NC_010628_1_6765260_6763857.
- NADP + D-erythro-Isocitric acid <-> H+ + NADPH + Oxalosuccinate in the cytosol. Isocitrate:NADP+ oxidoreductase (EC 1.1.1.42), encoded by NC_010628_1_6765260_6763857.
- Isocitrate <-> H2O + cis-Aconitate in the cytosol. isocitrate hydro-lyase (cis-aconitate-forming) (EC 4.2.1.3, 4.2.1.4), encoded by NC_010628_1_2352457_2355111.
- Citrate <-> H2O + cis-Aconitate in the cytosol. citrate hydro-lyase (cis-aconitate-forming) (EC 4.2.1.3, 4.2.1.4), encoded by NC_010628_1_2352457_2355111.
- D-threo-Isocitric acid <-> H2O + cis-Aconitate in the cytosol. isocitrate hydro-lyase (cis-aconitate-forming) (EC 4.2.1.3, 4.2.1.4), encoded by NC_010628_1_2352457_2355111.
- D-erythro-Isocitric acid <-> H2O + cis-Aconitate in the cytosol. isocitrate hydro-lyase (cis-aconitate-forming) (EC 4.2.1.3, 4.2.1.4), encoded by NC_010628_1_2352457_2355111.
- Citrate <-> D-threo-Isocitric acid in the cytosol. citrate hydroxymutase (EC 4.2.1.3, 4.2.1.4), encoded by NC_010628_1_2352457_2355111.
- NADP + D-threo-Isocitric acid -> CO2 + 2-Oxoglutarate + NADPH in the cytosol. Isocitrate:NADP+ oxidoreductase (decarboxylating) (EC 1.1.1.42), encoded by NC_010628_1_6765260_6763857.
- NAD + D-threo-Isocitric acid -> CO2 + NADH + 2-Oxoglutarate in the cytosol. isocitrate dehydrogenase (NAD+) (EC 1.1.1.286, 1.1.1.41), no gene assigned.
- Citrate <-> D-erythro-Isocitric acid in the cytosol. citrate hydroxymutase (EC 4.2.1.3, 4.2.1.4), encoded by NC_010628_1_2352457_2355111.
- NADP + D-erythro-Isocitric acid -> CO2 + 2-Oxoglutarate + NADPH in the cytosol. Isocitrate:NADP+ oxidoreductase (decarboxylating) (EC 1.1.1.42), encoded by NC_010628_1_6765260_6763857.